Pathway: O-Antigen nucleotide sugar biosynthesis - Acinetobacter baumannii BJAB0715
KEGG pathway abab00541
Organism: Acinetobacter baumannii BJAB0715 (Prokaryotes > Bacteria > other Gammaproteobacteria > Acinetobacter)
Derived from the reference map by orthology, which does not show that the pathway is active here.
Class: Metabolism > Glycan biosynthesis and metabolism

CMP-KDO biosynthesis, ribulose-5P => CMP-KDO (module M00063, complete in this genome):
1) D-Ribulose 5-phosphate <=> D-Arabinose 5-phosphate. D-Arabinose 5-phosphate <=> D-Ribulose 5-phosphate (R01530, EC 5.3.1.13). Catalysed by arabinose-5-phosphate isomerase: BJAB0715_01406.
2) D-Arabinose 5-phosphate => 3-Deoxy-D-manno-octulosonate 8-phosphate. 3-Deoxy-D-manno-octulosonate 8-phosphate + Orthophosphate <=> Phosphoenolpyruvate + D-Arabinose 5-phosphate + H2O (R03254, EC 2.5.1.55). Catalysed by 2-dehydro-3-deoxyphosphooctonate aldolase (KDO 8-P synthase): BJAB0715_02154.
3) 3-Deoxy-D-manno-octulosonate 8-phosphate => 3-Deoxy-D-manno-octulosonate. 3-Deoxy-D-manno-octulosonate 8-phosphate + H2O <=> 3-Deoxy-D-manno-octulosonate + Orthophosphate (R03350, EC 3.1.3.45). Catalysed by 3-deoxy-D-manno-octulosonate 8-phosphate phosphatase (KDO 8-P phosphatase): BJAB0715_01407.
4) 3-Deoxy-D-manno-octulosonate => CMP-3-deoxy-D-manno-octulosonate. CTP + 3-Deoxy-D-manno-octulosonate <=> Diphosphate + CMP-3-deoxy-D-manno-octulosonate (R03351, EC 2.7.7.38). Catalysed by 3-deoxy-manno-octulosonate cytidylyltransferase (CMP-KDO synthetase): BJAB0715_01788.

UDP-L-FucNAc biosynthesis, UDP-GlcNAc => UDP-L-FucNAc (module M00923, complete in this genome):
1) UDP-N-acetyl-alpha-D-glucosamine => UDP-2-acetamido-2,6-dideoxy-beta-L-arabino-hexos-4-ulose. UDP-N-acetyl-alpha-D-glucosamine <=> UDP-2-acetamido-2,6-dideoxy-beta-L-arabino-hexos-4-ulose + H2O (R09697, EC 4.2.1.115). Catalysed by UDP-N-acetylglucosamine 4,6-dehydratase: BJAB0715_00104.
2) UDP-2-acetamido-2,6-dideoxy-beta-L-arabino-hexos-4-ulose <=> UDP-2-acetamido-2,6-dideoxy-beta-L-lyxo-4-hexulose (R12553, EC 1.1.1.367). Catalysed by UDP-2-acetamido-2,6-beta-L-arabino-hexul-4-ose reductase: BJAB0715_00105.
3) UDP-2-acetamido-2,6-dideoxy-beta-L-lyxo-4-hexulose => UDP-2-acetamido-2,6-dideoxy-beta-L-talose. UDP-2-acetamido-2,6-dideoxy-beta-L-lyxo-4-hexulose + NADPH + H+ <=> UDP-2-acetamido-2,6-dideoxy-beta-L-talose + NADP+ (R12552, EC 1.1.1.367). Catalysed by UDP-2-acetamido-2,6-beta-L-arabino-hexul-4-ose reductase: BJAB0715_00105.
4) UDP-2-acetamido-2,6-dideoxy-beta-L-talose <=> UDP-N-acetyl-beta-L-fucosamine (R10676, EC 5.1.3.28). Catalysed by UDP-N-acetyl-L-fucosamine synthase: BJAB0715_00106.

UDP-GalNAcA biosynthesis, UDP-GlcNAc => UDP-GalNAcA (module M01036, partly present):
1) UDP-N-acetyl-alpha-D-glucosamine => UDP-N-acetyl-2-amino-2-deoxy-D-glucuronate. UDP-N-acetyl-alpha-D-glucosamine + 2 NAD+ + H2O <=> UDP-N-acetyl-2-amino-2-deoxy-D-glucuronate + 2 NADH + 2 H+ (R00421, EC 1.1.1.136). Catalysed by UDP-N-acetyl-D-glucosamine/UDP-N-acetyl-D-galactosamine dehydrogenase: BJAB0715_00093.
2) UDP-N-acetyl-2-amino-2-deoxy-D-glucuronate <=> UDP-N-acetyl-D-galactosaminuronic acid. Reaction R08706. No gene is listed for this step.
3) From the substrate of step 1: UDP-N-acetyl-alpha-D-glucosamine => UDP-N-acetyl-D-galactosamine. Reaction R00418. No gene is listed for this step.
4) UDP-N-acetyl-D-galactosamine => UDP-N-acetyl-D-galactosaminuronic acid. UDP-N-acetyl-D-galactosamine + 2 NAD+ + H2O <=> UDP-N-acetyl-D-galactosaminuronic acid + 2 NADH + 2 H+ (R06894, EC 1.1.1.-). Catalysed by UDP-N-acetyl-D-glucosamine/UDP-N-acetyl-D-galactosamine dehydrogenase: BJAB0715_00093.

Further reactions:
UDP-glucose => UDP-glucuronate. UDP-glucose + H2O + 2 NAD+ <=> UDP-glucuronate + 2 NADH + 2 H+ (R00286, EC 1.1.1.22). Catalysed by UDPglucose 6-dehydrogenase: BJAB0715_00112.
UDP-N-acetyl-alpha-D-glucosamine <=> UDP-N-acetyl-D-mannosamine (R00420, EC 5.1.3.14). Catalysed by UDP-N-acetylglucosamine 2-epimerase (non-hydrolysing): BJAB0715_02895, BJAB0715_03297.
D-Glucose 1-phosphate <=> UDP-glucose. UTP + D-Glucose 1-phosphate <=> Diphosphate + UDP-glucose (R00289, EC 2.7.7.9). Catalysed by UTP--glucose-1-phosphate uridylyltransferase: BJAB0715_00111.
N-Acetyl-alpha-D-glucosamine 1-phosphate => UDP-N-acetyl-alpha-D-glucosamine. UTP + N-Acetyl-alpha-D-glucosamine 1-phosphate <=> Diphosphate + UDP-N-acetyl-alpha-D-glucosamine (R00416, EC 2.7.7.23). Catalysed by bifunctional UDP-N-acetylglucosamine pyrophosphorylase / glucosamine-1-phosphate N-acetyltransferase: BJAB0715_03782.

Modules complete in this genome:
CMP-KDO biosynthesis, ribulose-5P => CMP-KDO (M00063)
UDP-L-FucNAc biosynthesis, UDP-GlcNAc => UDP-L-FucNAc (M00923)
